Pathway: Metabolic pathways - Microbacterium triticisoli (part 1 of 3)
KEGG pathway mimz01100
Organism: Microbacterium triticisoli (Prokaryotes > Bacteria > Actinomycetota > Microbacterium)
Genes are placed on KEGG's reference pathway by orthology. The organism may not use every step.
Only part of this genome's gene assignments is listed here.
Class: Pathway map

## De novo purine biosynthesis, PRPP + glutamine => IMP (module M00048, complete in this genome)
1. 5-Phospho-alpha-D-ribose 1-diphosphate + L-Glutamine <=> 5-Phosphoribosylamine. 5-Phosphoribosylamine + Diphosphate + L-Glutamate <=> L-Glutamine + 5-Phospho-alpha-D-ribose 1-diphosphate + H2O (R01072, EC 2.4.2.14). Catalysed by amidophosphoribosyltransferase: purF (OED01_14270).
2. 5-Phosphoribosylamine <=> 5'-Phosphoribosylglycinamide. Reaction R04144.
3. 5'-Phosphoribosylglycinamide <=> 5'-Phosphoribosyl-N-formylglycinamide. 10-Formyltetrahydrofolate + 5'-Phosphoribosylglycinamide <=> Tetrahydrofolate + 5'-Phosphoribosyl-N-formylglycinamide (R04325, EC 2.1.2.2). Catalysed by phosphoribosylglycinamide formyltransferase 1: purN (OED01_11785).
4. 5'-Phosphoribosyl-N-formylglycinamide <=> 2-(Formamido)-N1-(5'-phosphoribosyl)acetamidine. ATP + 5'-Phosphoribosyl-N-formylglycinamide + L-Glutamine + H2O <=> ADP + Orthophosphate + 2-(Formamido)-N1-(5'-phosphoribosyl)acetamidine + L-Glutamate (R04463, EC 6.3.5.3). Catalysed by phosphoribosylformylglycinamidine synthase subunit PurS: purS (OED01_14430); phosphoribosylformylglycinamidine synthase subunit PurQ / glutaminase: purQ (OED01_14435); phosphoribosylformylglycinamidine synthase subunit PurL: purL (OED01_15125).
5. 2-(Formamido)-N1-(5'-phosphoribosyl)acetamidine <=> Aminoimidazole ribotide. ATP + 2-(Formamido)-N1-(5'-phosphoribosyl)acetamidine <=> ADP + Orthophosphate + Aminoimidazole ribotide (R04208, EC 6.3.3.1). Catalysed by phosphoribosylformylglycinamidine cyclo-ligase: purM (OED01_14275).
6. Aminoimidazole ribotide <=> 5-Carboxyamino-1-(5-phospho-D-ribosyl)imidazole. ATP + Aminoimidazole ribotide + HCO3- <=> ADP + Orthophosphate + 5-Carboxyamino-1-(5-phospho-D-ribosyl)imidazole (R07404, EC 6.3.4.18). Catalysed by 5-(carboxyamino)imidazole ribonucleotide synthase: OED01_05400.
7. 5-Carboxyamino-1-(5-phospho-D-ribosyl)imidazole <=> 1-(5-Phospho-D-ribosyl)-5-amino-4-imidazolecarboxylate. Reaction R07405.
8. 1-(5-Phospho-D-ribosyl)-5-amino-4-imidazolecarboxylate <=> 1-(5'-Phosphoribosyl)-5-amino-4-(N-succinocarboxamide)-imidazole. ATP + 1-(5-Phospho-D-ribosyl)-5-amino-4-imidazolecarboxylate + L-Aspartate <=> ADP + Orthophosphate + 1-(5'-Phosphoribosyl)-5-amino-4-(N-succinocarboxamide)-imidazole (R04591, EC 6.3.2.6). Catalysed by phosphoribosylaminoimidazole-succinocarboxamide synthase: OED01_14370.
9. 1-(5'-Phosphoribosyl)-5-amino-4-(N-succinocarboxamide)-imidazole <=> 1-(5'-Phosphoribosyl)-5-amino-4-imidazolecarboxamide. 1-(5'-Phosphoribosyl)-5-amino-4-(N-succinocarboxamide)-imidazole <=> Fumarate + 1-(5'-Phosphoribosyl)-5-amino-4-imidazolecarboxamide (R04559, EC 4.3.2.2). Catalysed by adenylosuccinate lyase: purB (OED01_15670).
10. 1-(5'-Phosphoribosyl)-5-amino-4-imidazolecarboxamide <=> 1-(5'-Phosphoribosyl)-5-formamido-4-imidazolecarboxamide. 10-Formyltetrahydrofolate + 1-(5'-Phosphoribosyl)-5-amino-4-imidazolecarboxamide <=> Tetrahydrofolate + 1-(5'-Phosphoribosyl)-5-formamido-4-imidazolecarboxamide (R04560, EC 2.1.2.3). Catalysed by phosphoribosylaminoimidazolecarboxamide formyltransferase / IMP cyclohydrolase: purH (OED01_11780).
11. 1-(5'-Phosphoribosyl)-5-formamido-4-imidazolecarboxamide <=> IMP. IMP + H2O <=> 1-(5'-Phosphoribosyl)-5-formamido-4-imidazolecarboxamide (R01127, EC 3.5.4.10). Catalysed by phosphoribosylaminoimidazolecarboxamide formyltransferase / IMP cyclohydrolase: purH.

## Histidine biosynthesis, PRPP => histidine (module M00026, complete in this genome)
1. 5-Phospho-alpha-D-ribose 1-diphosphate <=> 1-(5-Phospho-D-ribosyl)-ATP. 1-(5-Phospho-D-ribosyl)-ATP + Diphosphate <=> ATP + 5-Phospho-alpha-D-ribose 1-diphosphate (R01071, EC 2.4.2.17). Catalysed by ATP phosphoribosyltransferase: hisG (OED01_08110).
2. 1-(5-Phospho-D-ribosyl)-ATP <=> Phosphoribosyl-AMP. Reaction R04035.
3. Phosphoribosyl-AMP <=> 5-(5-Phospho-D-ribosylaminoformimino)-1-(5-phosphoribosyl)-imidazole-4-carboxamide. Phosphoribosyl-AMP + H2O <=> 5-(5-Phospho-D-ribosylaminoformimino)-1-(5-phosphoribosyl)-imidazole-4-carboxamide (R04037, EC 3.5.4.19). Catalysed by phosphoribosyl-AMP cyclohydrolase: hisI (OED01_08120).
4. 5-(5-Phospho-D-ribosylaminoformimino)-1-(5-phosphoribosyl)-imidazole-4-carboxamide <=> N-(5'-Phospho-D-1'-ribulosylformimino)-5-amino-1-(5''-phospho-D-ribosyl)-4-imidazolecarboxamide. Reaction R04640.
5. N-(5'-Phospho-D-1'-ribulosylformimino)-5-amino-1-(5''-phospho-D-ribosyl)-4-imidazolecarboxamide <=> D-erythro-1-(Imidazol-4-yl)glycerol 3-phosphate. N-(5'-Phospho-D-1'-ribulosylformimino)-5-amino-1-(5''-phospho-D-ribosyl)-4-imidazolecarboxamide + L-Glutamine <=> D-erythro-1-(Imidazol-4-yl)glycerol 3-phosphate + 1-(5'-Phosphoribosyl)-5-amino-4-imidazolecarboxamide + L-Glutamate (R04558, EC 4.3.2.10). Catalysed by imidazole glycerol-phosphate synthase subunit HisH: hisH (OED01_10475).
6. D-erythro-1-(Imidazol-4-yl)glycerol 3-phosphate <=> 3-(Imidazol-4-yl)-2-oxopropyl phosphate. Reaction R03457.
7. 3-(Imidazol-4-yl)-2-oxopropyl phosphate <=> L-Histidinol phosphate. Reaction R03243.
8. L-Histidinol phosphate <=> L-Histidinol. L-Histidinol phosphate + H2O <=> L-Histidinol + Orthophosphate (R03013, EC 3.1.3.15). Catalysed by histidinol-phosphatase: hisN (OED01_06630).
9. L-Histidinol <=> L-Histidinal. L-Histidinol + NAD+ <=> L-Histidinal + NADH + H+ (R03012, EC 1.1.1.23). Catalysed by histidinol dehydrogenase: hisD (OED01_09840).
10. L-Histidinal <=> L-Histidine. L-Histidinal + H2O + NAD+ <=> L-Histidine + NADH + H+ (R01163, EC 1.1.1.23). Catalysed by histidinol dehydrogenase: hisD.

## Lysine biosynthesis, succinyl-DAP pathway, aspartate => lysine (module M00016, complete in this genome)
1. L-Aspartate <=> 4-Phospho-L-aspartate. Reaction R00480.
2. 4-Phospho-L-aspartate <=> L-Aspartate 4-semialdehyde. Reaction R02291.
3. L-Aspartate 4-semialdehyde <=> (2S,4S)-4-Hydroxy-2,3,4,5-tetrahydrodipicolinate. Reaction R10147.
4. (2S,4S)-4-Hydroxy-2,3,4,5-tetrahydrodipicolinate <=> 2,3,4,5-Tetrahydrodipicolinate. 2,3,4,5-Tetrahydrodipicolinate + NAD+ + H2O <=> (2S,4S)-4-Hydroxy-2,3,4,5-tetrahydrodipicolinate + NADH + H+ (R04198, EC 1.17.1.8). Catalysed by 4-hydroxy-tetrahydrodipicolinate reductase: dapB (OED01_06480). Alternatively: 2,3,4,5-Tetrahydrodipicolinate + NADP+ + H2O <=> (2S,4S)-4-Hydroxy-2,3,4,5-tetrahydrodipicolinate + NADPH + H+ (R04199, EC 1.17.1.8). Catalysed by 4-hydroxy-tetrahydrodipicolinate reductase: dapB.
5. 2,3,4,5-Tetrahydrodipicolinate <=> N-Succinyl-2-L-amino-6-oxoheptanedioate. Succinyl-CoA + 2,3,4,5-Tetrahydrodipicolinate + H2O <=> CoA + N-Succinyl-2-L-amino-6-oxoheptanedioate (R04365, EC 2.3.1.117). Catalysed by 2,3,4,5-tetrahydropyridine-2,6-dicarboxylate N-succinyltransferase: dapD (OED01_05180).
6. N-Succinyl-2-L-amino-6-oxoheptanedioate <=> N-Succinyl-LL-2,6-diaminoheptanedioate. N-Succinyl-LL-2,6-diaminoheptanedioate + 2-Oxoglutarate <=> N-Succinyl-2-L-amino-6-oxoheptanedioate + L-Glutamate (R04475, EC 2.6.1.17). Catalysed by N-succinyldiaminopimelate aminotransferase: OED01_05360.
7. N-Succinyl-LL-2,6-diaminoheptanedioate <=> LL-2,6-Diaminoheptanedioate. N-Succinyl-LL-2,6-diaminoheptanedioate + H2O <=> Succinate + LL-2,6-Diaminoheptanedioate (R02734, EC 3.5.1.18). Catalysed by succinyl-diaminopimelate desuccinylase: dapE (OED01_05185).
8. LL-2,6-Diaminoheptanedioate <=> meso-2,6-Diaminoheptanedioate (R02735, EC 5.1.1.7). Catalysed by diaminopimelate epimerase: dapF (OED01_06595).
9. meso-2,6-Diaminoheptanedioate <=> L-Lysine. Reaction R00451.

## C5 isoprenoid biosynthesis, non-mevalonate pathway (module M00096, complete in this genome)
1. D-Glyceraldehyde 3-phosphate + Pyruvate <=> 1-Deoxy-D-xylulose 5-phosphate. Reaction R05636.
2. 1-Deoxy-D-xylulose 5-phosphate <=> 2-C-Methyl-D-erythritol 4-phosphate. 2-C-Methyl-D-erythritol 4-phosphate + NADP+ <=> 1-Deoxy-D-xylulose 5-phosphate + NADPH + H+ (R05688, EC 1.1.1.267). Catalysed by 1-deoxy-D-xylulose-5-phosphate reductoisomerase: dxr (OED01_06200).
3. 2-C-Methyl-D-erythritol 4-phosphate <=> 4-(Cytidine 5'-diphospho)-2-C-methyl-D-erythritol. 2-C-Methyl-D-erythritol 4-phosphate + CTP <=> 4-(Cytidine 5'-diphospho)-2-C-methyl-D-erythritol + Diphosphate (R05633, EC 2.7.7.60). Catalysed by 2-C-methyl-D-erythritol 4-phosphate cytidylyltransferase / 2-C-methyl-D-erythritol 2,4-cyclodiphosphate synthase: ispD (OED01_04195).
4. 4-(Cytidine 5'-diphospho)-2-C-methyl-D-erythritol <=> 2-Phospho-4-(cytidine 5'-diphospho)-2-C-methyl-D-erythritol. Reaction R05634.
5. 2-Phospho-4-(cytidine 5'-diphospho)-2-C-methyl-D-erythritol <=> 2-C-Methyl-D-erythritol 2,4-cyclodiphosphate. 2-Phospho-4-(cytidine 5'-diphospho)-2-C-methyl-D-erythritol <=> 2-C-Methyl-D-erythritol 2,4-cyclodiphosphate + CMP (R05637, EC 4.6.1.12). Catalysed by 2-C-methyl-D-erythritol 4-phosphate cytidylyltransferase / 2-C-methyl-D-erythritol 2,4-cyclodiphosphate synthase: ispD.
6. 2-C-Methyl-D-erythritol 2,4-cyclodiphosphate <=> 1-Hydroxy-2-methyl-2-butenyl 4-diphosphate. 2-C-Methyl-D-erythritol 2,4-cyclodiphosphate + 2 Reduced ferredoxin <=> 1-Hydroxy-2-methyl-2-butenyl 4-diphosphate + H2O + 2 Oxidized ferredoxin (R08689, EC 1.17.7.1). Catalysed by (E)-4-hydroxy-3-methylbut-2-enyl-diphosphate synthase: ispG (OED01_06230). Alternatively: 1-Hydroxy-2-methyl-2-butenyl 4-diphosphate + H2O + Oxidized flavodoxin <=> 2-C-Methyl-D-erythritol 2,4-cyclodiphosphate + Reduced flavodoxin (R10859, EC 1.17.7.3). Catalysed by (E)-4-hydroxy-3-methylbut-2-enyl-diphosphate synthase: ispG.
7. 1-Hydroxy-2-methyl-2-butenyl 4-diphosphate <=> Isopentenyl diphosphate. Reaction R05884.
8. Isopentenyl diphosphate <=> Dimethylallyl diphosphate (R01123, EC 5.3.3.2). Catalysed by isopentenyl-diphosphate Delta-isomerase: idi (OED01_04420).

## Pyrimidine deoxyribonucleotide biosynthesis, UDP => dTTP (module M00938, complete in this genome)
1. UDP <=> dUDP. dUDP + Thioredoxin disulfide + H2O <=> Thioredoxin + UDP (R02018, EC 1.17.4.1). Catalysed by ribonucleoside-diphosphate reductase alpha chain: nrdE (OED01_11295).
2. dUDP <=> dUTP. ATP + dUDP <=> ADP + dUTP (R02331, EC 2.7.4.6). Catalysed by nucleoside-diphosphate kinase: ndk (OED01_09330).
3. dUTP <=> dUMP. dUTP + H2O <=> dUMP + Diphosphate (R02100, EC 3.6.1.23). Catalysed by dUTP diphosphatase: dut (OED01_07660).
4. dUMP <=> dTMP. Reaction R02101 or R06613.
5. dTMP <=> dTDP. ATP + dTMP <=> ADP + dTDP (R02094, EC 2.7.4.9). Catalysed by dTMP kinase: tmk (OED01_04000).
6. dTDP <=> dTTP. ATP + dTDP <=> ADP + dTTP (R02093, EC 2.7.4.6). Catalysed by nucleoside-diphosphate kinase: ndk.

## Gluconeogenesis, oxaloacetate => fructose-6P (module M00003, complete in this genome)
1. Oxaloacetate <=> Phosphoenolpyruvate. GTP + Oxaloacetate <=> GDP + Phosphoenolpyruvate + CO2 (R00431, EC 4.1.1.32). Catalysed by phosphoenolpyruvate carboxykinase (GTP): OED01_11455. Alternatively: ITP + Oxaloacetate <=> IDP + Phosphoenolpyruvate + CO2 (R00726, EC 4.1.1.32). Catalysed by phosphoenolpyruvate carboxykinase (GTP): OED01_11455.
2. Phosphoenolpyruvate <=> 2-Phospho-D-glycerate. Reaction R00658.
3. 2-Phospho-D-glycerate <=> 3-Phospho-D-glycerate. Reaction R01518.
4. 3-Phospho-D-glycerate <=> 3-Phospho-D-glyceroyl phosphate. Reaction R01512.
5. 3-Phospho-D-glyceroyl phosphate <=> D-Glyceraldehyde 3-phosphate. D-Glyceraldehyde 3-phosphate + Orthophosphate + NAD+ <=> 3-Phospho-D-glyceroyl phosphate + NADH + H+ (R01061, EC 1.2.1.12). Catalysed by glyceraldehyde 3-phosphate dehydrogenase (phosphorylating): gap (OED01_09575).
6. D-Glyceraldehyde 3-phosphate <=> Glycerone phosphate. Reaction R01015.
7. Glycerone phosphate + D-Glyceraldehyde 3-phosphate <=> D-Fructose 1,6-bisphosphate. Reaction R01068.
8. D-Fructose 1,6-bisphosphate <=> D-Fructose 6-phosphate. D-Fructose 1,6-bisphosphate + H2O <=> D-Fructose 6-phosphate + Orthophosphate (R00762, EC 3.1.3.11). Catalysed by fructose-1,6-bisphosphatase II: glpX (OED01_04850).

## Pentose phosphate pathway, non-oxidative phase, fructose-6P => ribose-5P (module M00007, complete in this genome)
1. D-Fructose 6-phosphate + D-Glyceraldehyde 3-phosphate <=> D-Erythrose 4-phosphate + D-Xylulose 5-phosphate (R01067, EC 2.2.1.1). Catalysed by transketolase: tkt (OED01_08755).
2. D-Erythrose 4-phosphate + D-Fructose 6-phosphate <=> Sedoheptulose 7-phosphate + D-Glyceraldehyde 3-phosphate. Sedoheptulose 7-phosphate + D-Glyceraldehyde 3-phosphate <=> D-Erythrose 4-phosphate + D-Fructose 6-phosphate (R08575, EC 2.2.1.2). Catalysed by transaldolase: tal (OED01_08760).
3. Sedoheptulose 7-phosphate + D-Glyceraldehyde 3-phosphate <=> D-Ribose 5-phosphate + D-Xylulose 5-phosphate (R01641, EC 2.2.1.1). Catalysed by transketolase: tkt.
4. D-Xylulose 5-phosphate <=> D-Ribulose 5-phosphate. Reaction R01529.
5. D-Ribulose 5-phosphate <=> D-Ribose 5-phosphate. D-Ribose 5-phosphate <=> D-Ribulose 5-phosphate (R01056, EC 5.3.1.6). Catalysed by ribose 5-phosphate isomerase B: OED01_03105, OED01_13340.

## UDP-MurNAc biosynthesis, Fru-6P => UDP-MurNAc (module M00995, complete in this genome)
1. D-Fructose 6-phosphate <=> D-Glucosamine 6-phosphate. L-Glutamine + D-Fructose 6-phosphate <=> L-Glutamate + D-Glucosamine 6-phosphate (R00768, EC 2.6.1.16). Catalysed by glutamine---fructose-6-phosphate transaminase (isomerizing): glmS (OED01_12105).
2. D-Glucosamine 6-phosphate <=> alpha-D-Glucosamine 1-phosphate. Reaction R02060.
3. alpha-D-Glucosamine 1-phosphate <=> N-Acetyl-alpha-D-glucosamine 1-phosphate. Acetyl-CoA + alpha-D-Glucosamine 1-phosphate <=> CoA + N-Acetyl-alpha-D-glucosamine 1-phosphate (R05332, EC 2.3.1.157). Catalysed by bifunctional UDP-N-acetylglucosamine pyrophosphorylase / glucosamine-1-phosphate N-acetyltransferase: glmU (OED01_11030).
4. N-Acetyl-alpha-D-glucosamine 1-phosphate <=> UDP-N-acetyl-alpha-D-glucosamine. UTP + N-Acetyl-alpha-D-glucosamine 1-phosphate <=> Diphosphate + UDP-N-acetyl-alpha-D-glucosamine (R00416, EC 2.7.7.23). Catalysed by bifunctional UDP-N-acetylglucosamine pyrophosphorylase / glucosamine-1-phosphate N-acetyltransferase: glmU.
5. UDP-N-acetyl-alpha-D-glucosamine <=> UDP-N-acetyl-3-(1-carboxyvinyl)-D-glucosamine. Phosphoenolpyruvate + UDP-N-acetyl-alpha-D-glucosamine <=> UDP-N-acetyl-3-(1-carboxyvinyl)-D-glucosamine + Orthophosphate (R00660, EC 2.5.1.7). Catalysed by UDP-N-acetylglucosamine 1-carboxyvinyltransferase: murA (OED01_06880).
6. UDP-N-acetyl-3-(1-carboxyvinyl)-D-glucosamine <=> UDP-N-acetylmuramate. Reaction R03191 or R03192.

## Ornithine-ammonia cycle (module M00978, complete in this genome)
1. Ammonia <=> L-Glutamine. Reaction R00253.
2. L-Glutamine <=> Carbamoyl phosphate. 2 ATP + L-Glutamine + HCO3- + H2O <=> 2 ADP + Orthophosphate + L-Glutamate + Carbamoyl phosphate (R00575, EC 6.3.5.5). Catalysed by carbamoyl-phosphate synthase large subunit: carB (OED01_08060); carbamoyl-phosphate synthase small subunit: carA (OED01_08055).
3. Carbamoyl phosphate <=> L-Citrulline. Carbamoyl phosphate + L-Ornithine <=> Orthophosphate + L-Citrulline (R01398, EC 2.1.3.3). Catalysed by ornithine carbamoyltransferase: argF (OED01_10340).
4. L-Citrulline <=> N-(L-Arginino)succinate. ATP + L-Citrulline + L-Aspartate <=> AMP + Diphosphate + N-(L-Arginino)succinate (R01954, EC 6.3.4.5). Catalysed by argininosuccinate synthase: argG (OED01_15575).
5. N-(L-Arginino)succinate <=> L-Arginine. N-(L-Arginino)succinate <=> Fumarate + L-Arginine (R01086, EC 4.3.2.1). Catalysed by argininosuccinate lyase: argH (OED01_10330).
6. L-Arginine <=> CO2 + Ammonia. Reaction R13308.

## Citrate cycle, first carbon oxidation, oxaloacetate => 2-oxoglutarate (module M00010, complete in this genome)
1. Oxaloacetate + Acetyl-CoA <=> Citrate. Reaction R00351.
2. Citrate <=> Isocitrate. Reaction R01325 then R01900 or R01324.
3. Isocitrate <=> 2-Oxoglutarate. Isocitrate + NADP+ <=> Oxalosuccinate + NADPH + H+ (R01899, EC 1.1.1.42). Catalysed by isocitrate dehydrogenase: OED01_11745. Then: Oxalosuccinate <=> 2-Oxoglutarate + CO2 (R00268, EC 1.1.1.42). Catalysed by isocitrate dehydrogenase: OED01_11745. Alternatively: Isocitrate + NADP+ <=> 2-Oxoglutarate + CO2 + NADPH + H+ (R00267, EC 1.1.1.42). Catalysed by isocitrate dehydrogenase: OED01_11745.

## UDP-Glc biosynthesis, Glc => UDP-Glc (module M00549, complete in this genome)
1. alpha-D-Glucose <=> alpha-D-Glucose 6-phosphate. ATP + alpha-D-Glucose <=> ADP + alpha-D-Glucose 6-phosphate (R01786, EC 2.7.1.2). Catalysed by glucokinase: OED01_01040.
2. alpha-D-Glucose 6-phosphate <=> D-Glucose 1-phosphate. D-Glucose 1-phosphate <=> alpha-D-Glucose 6-phosphate (R00959, EC 5.4.2.2). Catalysed by phosphoglucomutase: pgm (OED01_02365).
3. D-Glucose 1-phosphate <=> UDP-glucose. UTP + D-Glucose 1-phosphate <=> Diphosphate + UDP-glucose (R00289, EC 2.7.7.9). Catalysed by UTP--glucose-1-phosphate uridylyltransferase: galU (OED01_04480).

## Leucine biosynthesis, 2-oxoisovalerate => 2-oxoisocaproate (module M00432, complete in this genome)
1. 3-Methyl-2-oxobutanoic acid + Acetyl-CoA <=> alpha-Isopropylmalate. alpha-Isopropylmalate + CoA <=> Acetyl-CoA + 3-Methyl-2-oxobutanoic acid + H2O (R01213, EC 2.3.3.13). Catalysed by 2-isopropylmalate synthase: leuA (OED01_08930).
2. alpha-Isopropylmalate => (2R,3S)-3-Isopropylmalate. alpha-Isopropylmalate <=> 2-Isopropylmaleate + H2O (R03968, EC 4.2.1.33). Catalysed by 3-isopropylmalate/(R)-2-methylmalate dehydratase small subunit: leuD (OED01_06875). Then: (2R,3S)-3-Isopropylmalate <=> 2-Isopropylmaleate + H2O (R04001, EC 4.2.1.33). Catalysed by 3-isopropylmalate/(R)-2-methylmalate dehydratase small subunit: leuD.
3. (2R,3S)-3-Isopropylmalate <=> 4-Methyl-2-oxopentanoate. Reaction R04426 then R01652.

## Thiamine salvage pathway, HMP/HET => TMP (module M00899, complete in this genome)
1. 5-(2-Hydroxyethyl)-4-methylthiazole <=> 4-Methyl-5-(2-phosphooxyethyl)thiazole. Reaction R04448.
2. New starting compound: 4-Amino-5-hydroxymethyl-2-methylpyrimidine <=> 4-Amino-2-methyl-5-(phosphooxymethyl)pyrimidine. ATP + 4-Amino-5-hydroxymethyl-2-methylpyrimidine <=> ADP + 4-Amino-2-methyl-5-(phosphooxymethyl)pyrimidine (R03471, EC 2.7.1.49). Catalysed by hydroxymethylpyrimidine kinase / phosphomethylpyrimidine kinase / thiamine-phosphate diphosphorylase: thiD (OED01_10370).
3. 4-Amino-2-methyl-5-(phosphooxymethyl)pyrimidine <=> 4-Amino-5-hydroxymethyl-2-methylpyrimidine diphosphate. ATP + 4-Amino-2-methyl-5-(phosphooxymethyl)pyrimidine <=> ADP + 4-Amino-5-hydroxymethyl-2-methylpyrimidine diphosphate (R04509, EC 2.7.4.7). Catalysed by hydroxymethylpyrimidine kinase / phosphomethylpyrimidine kinase / thiamine-phosphate diphosphorylase: thiD.
4. 4-Amino-5-hydroxymethyl-2-methylpyrimidine diphosphate + 4-Methyl-5-(2-phosphooxyethyl)thiazole <=> Thiamin monophosphate. 4-Amino-5-hydroxymethyl-2-methylpyrimidine diphosphate + 4-Methyl-5-(2-phosphooxyethyl)thiazole <=> Diphosphate + Thiamin monophosphate (R03223, EC 2.5.1.3). Catalysed by hydroxymethylpyrimidine kinase / phosphomethylpyrimidine kinase / thiamine-phosphate diphosphorylase: thiD.

## Adenine ribonucleotide biosynthesis, IMP => ADP,ATP (module M00049, complete in this genome)
1. IMP <=> N6-(1,2-Dicarboxyethyl)-AMP. Reaction R01135.
2. N6-(1,2-Dicarboxyethyl)-AMP <=> AMP. N6-(1,2-Dicarboxyethyl)-AMP <=> Fumarate + AMP (R01083, EC 4.3.2.2). Catalysed by adenylosuccinate lyase: purB.
3. AMP => ADP. Reaction R00127 or R00333.
4. ADP <=> ATP. ATP + NDP <=> ADP + Nucleoside triphosphate (R00331, EC 2.7.4.6). Catalysed by nucleoside-diphosphate kinase: ndk.

## Dissimilatory nitrate reduction, nitrate => ammonia (module M00530, complete in this genome)
1. Nitrate <=> Nitrite. Nitrite + Acceptor + H2O <=> Nitrate + Reduced acceptor (R00798, EC 1.7.99.-). Catalysed by assimilatory nitrate reductase electron transfer subunit: OED01_08015; nitrate reductase / nitrite oxidoreductase, beta subunit: narH (OED01_09665); nitrate reductase gamma subunit: narI (OED01_09675). Alternatively: Nitrate + Hydroquinone <=> Nitrite + Quinone + H2O (R09497, EC 1.7.5.1). Catalysed by nitrate reductase / nitrite oxidoreductase, beta subunit: narH; nitrate reductase gamma subunit: narI.
2. Nitrite <=> Ammonia. Reaction R00787 or R05712.

## Lipoic acid biosynthesis, plants and bacteria, octanoyl-ACP => dihydrolipoyl-E2/H (module M00881, complete in this genome)
1. Octanoyl-[acp] <=> [Lipoyl-carrier protein E2]-N6-octanoyl-L-lysine. Reaction R12427.
2. [Lipoyl-carrier protein E2]-N6-octanoyl-L-lysine <=> Enzyme N6-(dihydrolipoyl)lysine. [Lipoyl-carrier protein E2]-N6-octanoyl-L-lysine + [Fe-S] cluster scaffold protein carrying a [4Fe-4S]2+ cluster + 2 S-Adenosyl-L-methionine + 2 Reduced [2Fe-2S] ferredoxin + 8 H+ <=> Enzyme N6-(dihydrolipoyl)lysine + [Fe-S] cluster scaffold protein + 2 Hydrogen sulfide + 4 Fe2+ + 2 L-Methionine + 2 5'-Deoxyadenosine + 2 Oxidized [2Fe-2S] ferredoxin (R12423, EC 2.8.1.8). Catalysed by lipoyl synthase: lipA (OED01_06990).
3. From the substrate of step 1: Octanoyl-[acp] <=> [Glycine cleavage system H]-N6-octanoyl-L-lysine. Reaction R12428.
4. [Glycine cleavage system H]-N6-octanoyl-L-lysine <=> Dihydrolipoylprotein. [Glycine cleavage system H]-N6-octanoyl-L-lysine + [Fe-S] cluster scaffold protein carrying a [4Fe-4S]2+ cluster + 2 S-Adenosyl-L-methionine + 2 Reduced [2Fe-2S] ferredoxin + 8 H+ <=> Dihydrolipoylprotein + [Fe-S] cluster scaffold protein + 2 Hydrogen sulfide + 4 Fe2+ + 2 L-Methionine + 2 5'-Deoxyadenosine + 2 Oxidized [2Fe-2S] ferredoxin (R12424, EC 2.8.1.8). Catalysed by lipoyl synthase: lipA.

## Deoxyribonucleotide biosynthesis, ADP/GDP/CDP/UDP => dATP/dGTP/dCTP/dUTP (module M00053, partly present)
1. ADP <=> dADP. dADP + Thioredoxin disulfide + H2O <=> Thioredoxin + ADP (R02017, EC 1.17.4.1). Catalysed by ribonucleoside-diphosphate reductase alpha chain: nrdE.
2. dADP <=> dATP. ATP + dADP <=> ADP + dATP (R01137, EC 2.7.4.6). Catalysed by nucleoside-diphosphate kinase: ndk.
3. New starting compound: GDP <=> dGDP. dGDP + Thioredoxin disulfide + H2O <=> GDP + Thioredoxin (R02019, EC 1.17.4.1). Catalysed by ribonucleoside-diphosphate reductase alpha chain: nrdE.
4. dGDP <=> dGTP. ATP + dGDP <=> ADP + dGTP (R01857, EC 2.7.4.6). Catalysed by nucleoside-diphosphate kinase: ndk.
5. New starting compound: CDP <=> dCDP. dCDP + Thioredoxin disulfide + H2O <=> Thioredoxin + CDP (R02024, EC 1.17.4.1). Catalysed by ribonucleoside-diphosphate reductase alpha chain: nrdE.
6. dCDP <=> dCTP. ATP + dCDP <=> ADP + dCTP (R02326, EC 2.7.4.6). Catalysed by nucleoside-diphosphate kinase: ndk.
7. New starting compound: UDP <=> dUDP. Reaction R02018 (nrdE), as in step 1 of module M00938.
8. dUDP <=> dUTP. Reaction R02331 (ndk), as in step 2 of module M00938.

## Pentose phosphate pathway (Pentose phosphate cycle) (module M00004, partly present)
1. beta-D-Glucose 6-phosphate <=> D-Glucono-1,5-lactone 6-phosphate. Reaction R02736 or R10907.
2. D-Glucono-1,5-lactone 6-phosphate <=> 6-Phospho-D-gluconate. D-Glucono-1,5-lactone 6-phosphate + H2O <=> 6-Phospho-D-gluconate (R02035, EC 3.1.1.31). Catalysed by 6-phosphogluconolactonase: pgl (OED01_08780).
3. 6-Phospho-D-gluconate <=> D-Ribulose 5-phosphate. 6-Phospho-D-gluconate + NADP+ <=> D-Ribulose 5-phosphate + CO2 + NADPH + H+ (R01528, EC 1.1.1.44). Catalysed by 6-phosphogluconate dehydrogenase: gndA (OED01_10970). Alternatively: 6-Phospho-D-gluconate + NAD+ <=> D-Ribulose 5-phosphate + CO2 + NADH + H+ (R10221, EC 1.1.1.343). Catalysed by 6-phosphogluconate dehydrogenase: gndA.
4. D-Ribulose 5-phosphate <=> D-Xylulose 5-phosphate. Reaction R01529.
5. From the product of step 3: D-Ribulose 5-phosphate <=> D-Ribose 5-phosphate. Reaction R01056 (OED01_03105, OED01_13340), as in step 5 of module M00007.
6. D-Ribose 5-phosphate + D-Xylulose 5-phosphate <=> Sedoheptulose 7-phosphate + D-Glyceraldehyde 3-phosphate. Reaction R01641 (tkt), as in step 3 of module M00007.
7. Sedoheptulose 7-phosphate + D-Glyceraldehyde 3-phosphate <=> D-Erythrose 4-phosphate + D-Fructose 6-phosphate. Reaction R08575 (tal), as in step 2 of module M00007.
8. D-Erythrose 4-phosphate + D-Xylulose 5-phosphate <=> D-Fructose 6-phosphate + D-Glyceraldehyde 3-phosphate. Reaction R01067 (tkt), as in step 1 of module M00007.
9. D-Fructose 6-phosphate <=> alpha-D-Glucose 6-phosphate. Reaction R13199.
